Cell Wall/Membrane/Envelope Metabolism in an organism or community that the file does not name
Subsystem of SRR9222496.asm1 (Gibbons-Lab/2021_microbiome_course_data), a genome-scale metabolic model of an organism or community that the file does not name. It holds 3 reactions and 3 genes.
The model file names no subsystems; reactions are grouped by the subsystem or pathway that their identifiers have in BiGG, VMH, KEGG or MetaCyc, so a group may be only a fragment of its pathway.

reaction | equation | compartment | EC | gene rule | PMID
UDP-N-acetylglucosamine diphosphorylase | N-Acetyl-D-glucosamine 1-phosphate + UTP + H+ → Diphosphate + UDP-N-acetyl-D-glucosamine | cytosol | - | k141_91_105 | -
UDP-N-acetylglucosamine 1-carboxyvinyltransferase | Phosphoenolpyruvate + UDP-N-acetyl-D-glucosamine → Phosphate + UDP-N-acetyl-3-O-(1-carboxyvinyl)-D-glucosamine | cytosol | - | k141_145_95 | -
UDP-N-acetylglucosamine-N-acetylmuramyl-(pentapeptide)pyrophosphoryl-undecaprenol N-acetylglucosamine transferase | Undecaprenyl-diphospho-N-acetylmuramoyl-L-alanyl-gamma-D-glutamyl-L-lysyl-D-alanyl-D-alanine + UDP-N-acetyl-D-glucosamine ⇌ Undecaprenyl-diphospho-N-acetylmuramoyl-(N-acetylglucosamine)-L-alanyl-gamma-D-glutamyl-L-lysyl-D-alanyl-D-alanine + UDP + H+ | cytosol | - | k141_159_21 | -

Genes: k141_145_95, k141_91_105, k141_159_21